One subsystem of output_pathwaytools_UTI89 (PaulineGHG/aucomana), a genome-scale metabolic model of an organism or community that the file does not name: 4 reactions and 4 genes.

1. putative thymidylate kinase
   ATP + dTMP => ADP + dTDP  (cytosol)
   Genes: (UTI89_C1224) or (UTI89_C1225)

2. nucleoside diphosphate kinase
   dTDP + ATP => dTTP + ADP  (cytosol)
   Genes: UTI89_C2840

3. cytidylate kinase
   ATP + dCMP => ADP + dCDP  (cytosol)
   Genes: UTI89_C0981

4. nucleoside diphosphate kinase
   dCDP + ATP => dCTP + ADP  (cytosol)
   Genes: UTI89_C2840

Genes: UTI89_C2840, UTI89_C1224, UTI89_C1225, UTI89_C0981

Subsystem: pyrimidine deoxyribonucleotide phosphorylation